One subsystem of SRR22360819_bin.20 (ParkinsonLab/Chicken_microbiome), a genome-scale metabolic model of an organism or community that the file does not name: 4 reactions and 1 gene.

1. 3alpha-Hydroxy-5beta-cholanate:NAD+ oxidoreductase, EC 1.1.1.52
   NAD + Lithocholate ⇌ H+ + NADH + 3-Oxo-5beta-cholanate  (cytosol)
   Genes: k141_167508_4982_6553
   KEGG R04139; MetaNetX MNXR108682

2. 3,7,12-trioxo-5beta-cholanate dehydrogenase, EC 1.1.1.52
   NAD + Cholate ⇌ H+ + NADH + (5beta,7alpha,12alpha)-7,12-dihydroxy-3-oxocholan-24-oate  (cytosol)
   Genes: k141_167508_4982_6553

3. 3alpha-hydroxycholanate dehydrogenase (NAD+) utilizing DCA, EC 1.1.1.52
   NAD + Deoxycholate ⇌ H+ + NADH + (5beta,12alpha)-12-hydroxy-3-oxocholan-24-oate  (cytosol)
   Genes: k141_167508_4982_6553

4. 3-alpha hydroxysteroid dehydrogenase, NAD+ dependent, EC 1.1.1.52
   NAD [cytosol] + Cholate [extracellular space] ⇌ H+ [cytosol] + NADH [cytosol] + (5beta,7alpha,12alpha)-7,12-dihydroxy-3-oxocholan-24-oate [extracellular space]
   Genes: k141_167508_4982_6553

Subsystem: bile acids 3-O-epimerization